Purine metabolism in Alkaliphilus oremlandii (strain OhILAs)
Subsystem of Path2Models BMID000000140821, a genome-scale metabolic model of Alkaliphilus oremlandii (strain OhILAs). It holds 93 reactions and 91 genes.
The model assigns no subsystems; reactions are grouped by the KEGG pathway of their KEGG reaction, so a group may be only a fragment of its pathway. Arrows are two-way because the pipeline did not curate directions.

1. ATP:pyruvate 2-O-phosphotransferase, EC 2.7.1.40
   pyruvate + ATP <=> H(+) + ADP + phosphoenolpyruvate  (intracellular)
   Genes: Clos_0586 or MetaCyc_GHBG_612_MONOMER
   KEGG R00200

2. GTP:pyruvate 2-O-phosphotransferase, EC 2.7.1.40
   H(+) + pyruvate + GTP <=> H(+) + GDP(2-) + phosphoenolpyruvate  (intracellular)
   Genes: Clos_0586
   KEGG R00430

3. 2'-Deoxyguanosine 5'-diphosphate:oxidized-thioredoxin 2'-oxidoreductase, EC 1.17.4.1
   thioredoxin + GDP(2-) <=> thioredoxin disulfide + H2O + dGDP  (intracellular)
   Genes: Clos_0452
   KEGG R02019

4. ATP:dGMP phosphotransferase, EC 2.7.4.12, 2.7.4.8
   dGDP + ADP <=> ATP + dGMP(2-)  (intracellular)
   Genes: Clos_1423
   KEGG R02090

5. 2'-Deoxyguanosine 5'-monophosphate phosphohydrolase, EC 3.1.3.2, 3.1.3.31, 3.1.3.5, 3.1.3.6, 3.6.1.11
   H2O + dGMP(2-) <=> 2'-deoxyguanosine + phosphate  (intracellular)
   Genes: Clos_0920
   KEGG R01968

6. Deoxyguanosine:orthophosphate ribosyltransferase, EC 2.4.2.1, 2.4.2.4
   guanine + 2-deoxy-alpha-D-ribose 1-phosphate(2-) <=> 2'-deoxyguanosine + phosphate  (intracellular)
   Genes: Clos_1590 or Clos_1591 or MetaCyc_GHBG_2436_MONOMER
   KEGG R01969

7. dGTP triphosphohydrolase, EC 3.1.5.1
   H2O + dGTP(3-) <=> H(+) + triphosphate(4-) + 2'-deoxyguanosine  (intracellular)
   Genes: Clos_1277
   KEGG R01856

8. ATP:deoxyguanosine 5'-phosphotransferase, EC 2.7.1.113, 2.7.1.74
   H(+) + dGMP(2-) + ADP <=> ATP + 2'-deoxyguanosine  (intracellular)
   Genes: Clos_0920
   KEGG R01967

9. 2'-Deoxyguanosine 5'-triphosphate diphosphohydrolase, EC 3.5.4.25, 3.6.1.-, 3.6.1.19, 3.6.1.23, 3.6.1.55, 3.6.1.56
   H2O + dGTP(3-) <=> H(+) + diphosphate(3-) + dGMP(2-)  (intracellular)
   Genes: Clos_0558
   KEGG R01855

10. 5-phosphoribosylamine:diphosphate phospho-alpha-D-ribosyltransferase (glutamate-amidating), EC 2.4.2.14
   H2O + L-glutamine zwitterion + 5-phosphoribosyl diphosphate <=> diphosphate(3-) + 5-phosphonato-D-ribosylaminium(1-) + L-glutamate  (intracellular)
   Genes: Clos_0538 or MetaCyc_GHBG_556_MONOMER
   KEGG R01072

11. Xanthosine-5'-phosphate:L-glutamine amido-ligase (AMP-forming), EC 6.3.4.1, 6.3.5.2
   H2O + 5'-xanthylate(2-) + ATP + L-glutamine zwitterion <=> 2 H(+) + diphosphate(3-) + GMP(3-) + AMP + L-glutamate  (intracellular)
   Genes: Clos_0534 or MetaCyc_GHBG_552_MONOMER
   KEGG R01231

12. 5'-Phosphoribosylformylglycinamide:L-glutamine amido-ligase (ADP-forming), EC 6.3.5.3
   H2O + ATP + L-glutamine zwitterion + N(2)-formyl-N(1)-(5-phospho-D-ribosyl)glycinamide(2-) <=> H(+) + 2-(Formamido)-N1-(5-prime-phosphoribosyl)acetamidine + ADP + L-glutamate + phosphate  (intracellular)
   Genes: Clos_2223 or MetaCyc_GHBG_2284_MONOMER
   KEGG R04463

13. 2-(Formamido)-N1-(5-phosphoribosyl)acetamidine cyclo-ligase (ADP-forming), EC 6.3.3.1
   H(+) + ATP + 2-(Formamido)-N1-(5-prime-phosphoribosyl)acetamidine <=> H(+) + 5-amino-1-(5-phosphonato-D-ribosyl)imidazol-3-ium + ADP + phosphate  (intracellular)
   Genes: Clos_0539 or MetaCyc_GHBG_557_MONOMER
   KEGG R04208

14. 5-amino-1-(5-phospho-D-ribosyl)imidazole:carbon-dioxide ligase (ADP-forming), EC 6.3.4.18
   2 H(+) + 5-carboxylatoamino-1-(5-O-phosphonato-D-ribosyl)imidazole(3-) + ADP + phosphate <=> ATP + 5-amino-1-(5-phosphonato-D-ribosyl)imidazol-3-ium + bicarbonate  (intracellular)
   Genes: Clos_0536 or MetaCyc_GHBG_554_MONOMER
   KEGG R07404

15. 1-(5-phospho-D-ribosyl)-5-amino-4-imidazolecarboxylate carboxy-lyase, EC 4.1.1.21
   2 H(+) + 5-amino-1-(5-phosphonato-D-ribosyl)imidazole-4-carboxylate <=> CO(2) + 5-amino-1-(5-phosphonato-D-ribosyl)imidazol-3-ium  (intracellular)
   Genes: MetaCyc_GHBG_554_MONOMER or MetaCyc_GHBG_555_MONOMER
   KEGG R04209

16. ATP:carbamate phosphotransferase, EC 2.7.2.2
   2 H(+) + carbamoyl phosphate(2-) + ADP <=> CO(2) + NH4(+) + ATP  (intracellular)
   Genes: Clos_2181 or MetaCyc_GHBG_2242_MONOMER
   KEGG R00150

17. R04732, EC 4.1.1.-
   H(+) + CO(2) + 4-aminoimidazole <=> H(+) + 5-Amino-4-imidazole carboxylate  (intracellular)
   KEGG R04732

18. R04857, EC 3.5.3.-
   H(+) + H(+) + H2O + 4-ureido-5-imidazole carboxylate <=> CO(2) + NH4(+) + 5-Amino-4-imidazole carboxylate  (intracellular)
   KEGG R04857

19. Adenine aminohydrolase, EC 3.5.4.2
   H(+) + adenine + H2O <=> NH4(+) + hypoxanthine  (intracellular)
   Genes: Clos_0372 or Clos_0379 or MetaCyc_GHBG_394_MONOMER or MetaCyc_GHBG_387_MONOMER
   KEGG R01244

20. Deoxyinosine:orthophosphate ribosyltransferase, EC 2.4.2.1, 2.4.2.4
   hypoxanthine + 2-deoxy-alpha-D-ribose 1-phosphate(2-) <=> phosphate + 2'-deoxyinosine  (intracellular)
   Genes: Clos_1590 or Clos_1591 or MetaCyc_GHBG_2436_MONOMER
   KEGG R02748

21. Deoxyadenosine aminohydrolase, EC 3.5.4.17, 3.5.4.4
   H(+) + H2O + 2'-deoxyadenosine <=> NH4(+) + 2'-deoxyinosine  (intracellular)
   Genes: MetaCyc_GHBG_1779_MONOMER
   KEGG R02556

22. Xanthosine-5'-phosphate:ammonia ligase (AMP-forming), EC 6.3.4.1, 6.3.5.2
   2 H(+) + diphosphate(3-) + GMP(3-) + AMP <=> NH4(+) + 5'-xanthylate(2-) + ATP  (intracellular)
   Genes: Clos_0534 or MetaCyc_GHBG_552_MONOMER
   KEGG R01230

23. Guanine aminohydrolase, EC 3.5.4.3
   H(+) + H2O + guanine <=> NH4(+) + 9H-xanthine  (intracellular)
   Genes: MetaCyc_GHBG_389_MONOMER
   KEGG R01676

24. Adenosine aminohydrolase, EC 3.5.4.4
   H(+) + H2O + adenosine <=> NH4(+) + inosine  (intracellular)
   Genes: MetaCyc_GHBG_1779_MONOMER
   KEGG R01560

25. Inosine 5'-monophosphate phosphohydrolase, EC 3.1.3.1, 3.1.3.31, 3.1.3.5
   inosine + phosphate <=> IMP(2-) + H2O  (intracellular)
   Genes: Clos_0920
   KEGG R01126

26. IMP:NAD+ oxidoreductase, EC 1.1.1.205
   H(+) + NADH(2-) + 5'-xanthylate(2-) <=> IMP(2-) + H2O + NAD(+)  (intracellular)
   Genes: Clos_0533 or MetaCyc_GHBG_551_MONOMER
   KEGG R01130

27. IMP:diphosphate phospho-D-ribosyltransferase, EC 2.4.2.8
   hypoxanthine + 5-phosphoribosyl diphosphate <=> diphosphate(3-) + IMP(2-)  (intracellular)
   Genes: Clos_1353 or Clos_2015 or MetaCyc_GHBG_1383_MONOMER or MetaCyc_GHBG_2076_MONOMER
   KEGG R01132

28. Inosine 5'-triphosphate pyrophosphohydrolase, EC 3.6.1.-, 3.6.1.19, 3.6.1.8
   H2O + ITP(3-) <=> H(+) + diphosphate(3-) + IMP(2-)  (intracellular)
   Genes: Clos_0558
   KEGG R00720

29. IMP 1,2-hydrolase (decyclizing), EC 2.1.2.3, 3.5.4.10
   IMP(2-) + H2O <=> 5-formamido-1-(5-phospho-D-ribosyl)imidazole-4-carboxamide(2-)  (intracellular)
   Genes: Clos_0541 or MetaCyc_GHBG_559_MONOMER
   KEGG R01127

30. 10-Formyltetrahydrofolate:5'-phosphoribosyl-5-amino-4-imidazolecarboxamide formyltransferase, EC 2.1.2.3
   10-formyltetrahydrofolate(2-) + 5-amino-1-(5-phospho-D-ribosyl)imidazole-4-carboxamide(2-) <=> 5-formamido-1-(5-phospho-D-ribosyl)imidazole-4-carboxamide(2-) + (6S)-5,6,7,8-tetrahydrofolate  (intracellular)
   Genes: Clos_0541 or Clos_0540 or Clos_2127 or MetaCyc_GHBG_559_MONOMER
   KEGG R04560

31. 5-formaminoimidazole-4-carboxamide-1-beta-D-ribofuranosyl 5'-monophosphate synthetase, EC 6.3.4.-
   ATP + 5-amino-1-(5-phospho-D-ribosyl)imidazole-4-carboxamide(2-) + formate <=> 5-formamido-1-(5-phospho-D-ribosyl)imidazole-4-carboxamide(2-) + ADP + phosphate  (intracellular)
   Genes: Clos_0541
   KEGG R06975

32. 10-Formyltetrahydrofolate:5'-phosphoribosylglycinamide formyltransferase, EC 2.1.2.2
   H(+) + N(2)-formyl-N(1)-(5-phospho-D-ribosyl)glycinamide(2-) + (6S)-5,6,7,8-tetrahydrofolate <=> 10-formyltetrahydrofolate(2-) + N(1)-(5-phospho-D-ribosyl)glycinamide(1-)  (intracellular)
   Genes: Clos_0540 or Clos_0541 or Clos_2127 or MetaCyc_GHBG_558_MONOMER
   KEGG R04325

33. 5-Phospho-D-ribosylamine:glycine ligase (ADP-forming), EC 6.3.4.13
   H(+) + N(1)-(5-phospho-D-ribosyl)glycinamide(1-) + ADP + phosphate <=> glycine + ATP + 5-phosphonato-D-ribosylaminium(1-)  (intracellular)
   Genes: Clos_0542 or MetaCyc_GHBG_560_MONOMER
   KEGG R04144

34. 5-Formiminotetrahydrofolate:glycine N-formiminotransferase, EC 2.1.2.4
   glycine + 5-formimidoyltetrahydrofolate(2-) <=> N-formimidoylglycine zwitterion + (6S)-5,6,7,8-tetrahydrofolate  (intracellular)
   Genes: Clos_0361 or Clos_0580
   KEGG R02729

35. 5'-Inosinate phosphoribohydrolase, EC 3.2.2.12
   hypoxanthine + D-ribose 5-phosphate <=> IMP(2-) + H2O  (intracellular)
   Genes: Clos_1353 or Clos_2015
   KEGG R01128

36. IMP:L-aspartate ligase (GDP-forming), EC 6.3.4.4
   H(+) + IMP(2-) + L-aspartate(1-) + GTP <=> 2 H(+) + GDP(2-) + N(6)-(1,2-dicarboxylatoethyl)-AMP(4-) + phosphate  (intracellular)
   KEGG R01135

37. N6-(1,2-dicarboxyethyl)AMP AMP-lyase (fumarate-forming), EC 4.3.2.2
   AMP + fumarate(2-) <=> N(6)-(1,2-dicarboxylatoethyl)-AMP(4-)  (intracellular)
   KEGG R01083

38. ATP:GMP phosphotransferase, EC 2.7.4.8
   H(+) + GMP(3-) + ATP <=> GDP(2-) + ADP  (intracellular)
   Genes: Clos_1423 or MetaCyc_GHBG_1453_MONOMER
   KEGG R00332

39. polyribonucleotide:phosphate guanylyltransferase, EC 2.7.7.8
   A 3'-phosphopolynucleotide + phosphate <=> GDP(2-) + A 3'-phosphopolynucleotide  (intracellular)
   Genes: Clos_1534
   KEGG R00439

40. polyribonucleotide:phosphate adenylyltransferase, EC 2.7.7.8
   A 3'-phosphopolynucleotide + phosphate <=> A 3'-phosphopolynucleotide + ADP  (intracellular)
   Genes: Clos_1534
   KEGG R00437

41. ATP:polynucleotide adenylyltransferase, EC 2.7.7.19, 2.7.7.48, 2.7.7.6
   ATP + A 3'-phosphopolynucleotide <=> diphosphate(3-) + A 3'-phosphopolynucleotide  (intracellular)
   Genes: Clos_0484 or Clos_0485 or Clos_0521 or Clos_1424
   KEGG R00435

42. GTP:RNA guanylyltransferase (DNA-directed), EC 2.7.7.48, 2.7.7.6
   A 3'-phosphopolynucleotide + GTP <=> diphosphate(3-) + A 3'-phosphopolynucleotide  (intracellular)
   Genes: Clos_0484 or Clos_0485 or Clos_0521 or Clos_1424
   KEGG R00441

43. Deoxyadenosine 5'-triphosphate:DNA deoxynucleotidyltransferase (DNA-directed), EC 2.7.7.7
   diphosphate(3-) + DNA <=> dATP + DNA  (intracellular)
   Genes: Clos_0002 or Clos_0062 or Clos_0583 or Clos_1206 or Clos_1224 or Clos_1523 or Clos_2856
   KEGG R00375

44. 2'-Deoxyadenosine 5'-triphosphate:oxydized-thioredoxin 2'-oxidoreductase, EC 1.17.4.2
   thioredoxin + ATP <=> thioredoxin disulfide + H2O + dATP  (intracellular)
   Genes: Clos_1144 or Clos_2064
   KEGG R02014

45. dATP:pyruvate 2-O-phosphotransferase, EC 2.7.1.40
   pyruvate + dATP <=> H(+) + dADP + phosphoenolpyruvate  (intracellular)
   Genes: Clos_0586
   KEGG R01138

46. 2'-Deoxyadenosine 5'-diphosphate:oxidized-thioredoxin 2'-oxidoreductase, EC 1.17.4.1
   thioredoxin + ADP <=> thioredoxin disulfide + H2O + dADP  (intracellular)
   Genes: Clos_0452
   KEGG R02017

47. ATP:dAMP phosphotransferase, EC 2.7.4.11, 2.7.4.3
   dADP + ADP <=> ATP + dAMP  (intracellular)
   Genes: Clos_0513
   KEGG R01547

48. 2'-Deoxyadenosine 5'-monophosphate phosphohydrolase, EC 3.1.3.5
   H2O + dAMP <=> 2'-deoxyadenosine + phosphate  (intracellular)
   Genes: Clos_0920
   KEGG R02088

49. Deoxyadenosine:orthophosphate ribosyltransferase, EC 2.4.2.1, 2.4.2.4
   adenine + 2-deoxy-alpha-D-ribose 1-phosphate(2-) <=> 2'-deoxyadenosine + phosphate  (intracellular)
   Genes: Clos_1590 or Clos_1591 or MetaCyc_GHBG_1620_MONOMER
   KEGG R02557

50. ATP:deoxyadenosine 5'-phosphotransferase, EC 2.7.1.74, 2.7.1.76
   H(+) + dAMP + ADP <=> ATP + 2'-deoxyadenosine  (intracellular)
   Genes: Clos_0920
   KEGG R02089

51. ATP:dADP phosphotransferase, EC 2.7.4.6
   ATP + dADP <=> dATP + ADP  (intracellular)
   Genes: Clos_0586
   KEGG R01137

52. 2'-Deoxyguanosine 5'-triphosphate:oxydized-thioredoxin 2'-oxidoreductase, EC 1.17.4.2
   thioredoxin + GTP <=> thioredoxin disulfide + H2O + dGTP(3-)  (intracellular)
   Genes: Clos_1144 or Clos_2064
   KEGG R02020

53. Deoxyguanosine 5'-triphosphate:DNA deoxynucleotidyltransferase (DNA-directed), EC 2.7.7.7
   diphosphate(3-) + DNA <=> dGTP(3-) + DNA  (intracellular)
   Genes: Clos_0002 or Clos_0062 or Clos_0583 or Clos_1206 or Clos_1224 or Clos_1523 or Clos_2856
   KEGG R00376

54. dGTP:pyruvate 2-O-phosphotransferase, EC 2.7.1.40
   pyruvate + dGTP(3-) <=> H(+) + dGDP + phosphoenolpyruvate  (intracellular)
   Genes: Clos_0586
   KEGG R01858

55. ATP:dGDP phosphotransferase, EC 2.7.4.6
   H(+) + ATP + dGDP <=> dGTP(3-) + ADP  (intracellular)
   Genes: Clos_0586
   KEGG R01857

56. AMP:diphosphate phospho-D-ribosyltransferase, EC 2.4.2.7, 2.4.2.8
   adenine + 5-phosphoribosyl diphosphate <=> diphosphate(3-) + AMP  (intracellular)
   Genes: Clos_1715 or MetaCyc_GHBG_1745_MONOMER
   KEGG R00190

57. XMP:pyrophosphate phosphoribosyltransferase, EC 2.4.2.22, 2.4.2.8
   9H-xanthine + 5-phosphoribosyl diphosphate <=> diphosphate(3-) + 5'-xanthylate(2-)  (intracellular)
   Genes: Clos_1353 or Clos_2015
   KEGG R02142

58. GMP:diphosphate 5-phospho-alpha-D-ribosyltransferase, EC 2.4.2.22, 2.4.2.7, 2.4.2.8
   guanine + 5-phosphoribosyl diphosphate <=> diphosphate(3-) + GMP(3-)  (intracellular)
   Genes: Clos_1353 or Clos_2015 or Clos_1715 or MetaCyc_GHBG_1383_MONOMER or MetaCyc_GHBG_2076_MONOMER
   KEGG R01229

59. Guanosine 5'-monophosphate phosphohydrolase, EC 3.1.3.1, 3.1.3.2, 3.1.3.25, 3.1.3.31, 3.1.3.5, 3.1.3.6, 3.6.1.11
   guanosine + phosphate <=> GMP(3-) + H2O  (intracellular)
   Genes: Clos_0920 or MetaCyc_GHBG_1161_MONOMER
   KEGG R01227

60. GTP diphosphohydrolase (diphosphate-forming), EC 3.5.4.25, 3.6.1.19, 3.6.1.55, 3.6.1.8, 3.6.1.9
   H2O + GTP <=> H(+) + diphosphate(3-) + GMP(3-)  (intracellular)
   Genes: Clos_0558
   KEGG R00426

61. XTP pyrophosphohydrolase, EC 3.6.1.-, 3.6.1.19
   H(+) + diphosphate(3-) + 5'-xanthylate(2-) <=> XTP(3-) + H2O  (intracellular)
   Genes: Clos_0558
   KEGG R02720

62. 2'-Deoxyinosine-5'-triphosphate pyrophosphohydrolase, EC 3.6.1.-, 3.6.1.19
   dITP + H2O <=> H(+) + diphosphate(3-) + dIMP  (intracellular)
   Genes: Clos_0558
   KEGG R03531

63. 1-(5'-Phosphoribosyl)-5-amino-4-imidazolecarboxamide:pyrophosphate phosphoribosyltransferase, EC 2.4.2.7
   5-phosphoribosyl diphosphate + 5-amino-4-imidazolecarboxyamide <=> diphosphate(3-) + 5-amino-1-(5-phospho-D-ribosyl)imidazole-4-carboxamide(2-)  (intracellular)
   Genes: Clos_1715
   KEGG R04378

64. 1-(5'-Phosphoribosyl)-5-amino-4-(N-succinocarboxamide)-imidazole AMP-lyase, EC 4.3.2.2
   (2S)-2-[5-amino-1-(5-O-phosphonato-beta-D-ribosyl)imidazole-4-carboxamido]succinate <=> 5-amino-1-(5-phospho-D-ribosyl)imidazole-4-carboxamide(2-) + fumarate(2-)  (intracellular)
   KEGG R04559

65. guanosine-3',5'-bis(diphosphate) 3'-diphosphohydrolase, EC 3.1.7.2
   H(+) + guanosine 3',5'-bis(diphosphate) + H2O <=> diphosphate(3-) + GDP(2-)  (intracellular)
   Genes: MetaCyc_GHBG_1744_MONOMER
   KEGG R00336

66. ATP:GDP phosphotransferase, EC 2.7.4.6, 2.7.4.8
   H(+) + GTP + ADP <=> ATP + GDP(2-)  (intracellular)
   Genes: Clos_0586
   KEGG R00330

67. GTP phosphohydrolase, EC 3.6.1.15, 3.6.1.3, 3.6.1.5, 3.6.5.-, 3.6.5.1, 3.6.5.2, 3.6.5.3, 3.6.5.4, 3.6.5.5, 3.6.5.6, 3.6.5.n1
   H(+) + H2O + GTP <=> H(+) + GDP(2-) + phosphate  (intracellular)
   Genes: MetaCyc_GHBG_1465_MONOMER or MetaCyc_GHBG_1711_MONOMER or MetaCyc_GHBG_1638_MONOMER
   KEGG R00335

68. Xanthosine 5'-phosphate phosphohydrolase, EC 3.1.3.5
   H2O + 5'-xanthylate(2-) <=> xanthosine + phosphate  (intracellular)
   Genes: Clos_0920
   KEGG R02719

69. Xanthosine:orthophosphate ribosyltransferase, EC 2.4.2.-, 2.4.2.1
   9H-xanthine + alpha-D-ribose 1-phosphate(2-) <=> xanthosine + phosphate  (intracellular)
   Genes: Clos_1590 or Clos_1591 or MetaCyc_GHBG_1620_MONOMER
   KEGG R02297

70. hypoxanthine:NAD+ oxidoreductase, EC 1.1.1.204, 1.17.1.4
   H2O + hypoxanthine + NAD(+) <=> H(+) + NADH(2-) + 9H-xanthine  (intracellular)
   Genes: Clos_0375 or MetaCyc_GHBG_903_MONOMER
   KEGG R01768

71. xanthine:NAD+ oxidoreductase, EC 1.1.1.204, 1.17.1.4
   H(+) + NADH(2-) + 7,9-dihydro-1H-purine-2,6,8(3H)-trione <=> 9H-xanthine + H2O + NAD(+)  (intracellular)
   Genes: Clos_0375
   KEGG R02103

72. Hypoxanthine:oxygen oxidoreductase, EC 1.17.1.4, 1.17.3.2, 1.2.3.11
   H2O + hypoxanthine + dioxygen <=> 9H-xanthine + hydrogen peroxide  (intracellular)
   Genes: Clos_0375
   KEGG R01769

73. Xanthine:oxygen oxidoreductase, EC 1.17.3.2
   hydrogen peroxide + 7,9-dihydro-1H-purine-2,6,8(3H)-trione <=> 9H-xanthine + H2O + dioxygen  (intracellular)
   Genes: Clos_0375
   KEGG R02107

74. R02141, EC 3.5.2.-
   H(+) + 4-ureido-5-imidazole carboxylate <=> 9H-xanthine + H2O  (intracellular)
   KEGG R02141

75. inosine:phosphate alpha-D-ribosyltransferase, EC 2.4.2.1, 2.4.2.15, 2.4.2.44
   hypoxanthine + alpha-D-ribose 1-phosphate(2-) <=> inosine + phosphate  (intracellular)
   Genes: Clos_1590 or Clos_1591
   KEGG R01863

76. ATP:D-ribose-5-phosphate diphosphotransferase, EC 2.7.6.1
   H(+) + AMP + 5-phosphoribosyl diphosphate <=> ATP + D-ribose 5-phosphate  (intracellular)
   Genes: Clos_2645 or MetaCyc_GHBG_2758_MONOMER
   KEGG R01049

77. D-Ribose 1,5-phosphomutase, EC 5.4.2.2, 5.4.2.7
   alpha-D-ribose 1-phosphate(2-) <=> D-ribose 5-phosphate  (intracellular)
   Genes: Clos_1592 or MetaCyc_GHBG_1622_MONOMER
   KEGG R01057

78. ADP-ribose ribophosphohydrolase, EC 3.6.1.-, 3.6.1.13, 3.6.1.21, 3.6.1.53
   H2O + ADP-D-ribose <=> 2 H(+) + AMP + D-ribose 5-phosphate  (intracellular)
   Genes: Clos_1595
   KEGG R01054

79. 1-(5-Phosphoribosyl)-5-amino-4-carboxyimidazole:L-aspartate ligase (ADP-forming), EC 6.3.2.6
   H(+) + (2S)-2-[5-amino-1-(5-O-phosphonato-beta-D-ribosyl)imidazole-4-carboxamido]succinate + ADP + phosphate <=> ATP + L-aspartate(1-) + 5-amino-1-(5-phosphonato-D-ribosyl)imidazole-4-carboxylate  (intracellular)
   Genes: Clos_2697 or MetaCyc_GHBG_2810_MONOMER
   KEGG R04591

80. 5-carboxyamino-1-(5-phospho-D-ribosyl)imidazole carboxymutase, EC 5.4.99.18
   5-amino-1-(5-phosphonato-D-ribosyl)imidazole-4-carboxylate <=> 5-carboxylatoamino-1-(5-O-phosphonato-D-ribosyl)imidazole(3-)  (intracellular)
   Genes: Clos_0537 or MetaCyc_GHBG_555_MONOMER
   KEGG R07405

81. ATP:AMP phosphotransferase, EC 2.7.4.3
   AMP + ATP <=> 2 ADP  (intracellular)
   Genes: Clos_0513 or MetaCyc_GHBG_531_MONOMER
   KEGG R00127

82. Allantoin amidohydrolase, EC 3.5.2.5
   H2O + Allantoin <=> H(+) + allantoate  (intracellular)
   Genes: Clos_0362
   KEGG R02424, R02425

83. guanosine 3'-diphosphate 5'-triphosphate 5'-phosphohydrolase, EC 3.6.1.11, 3.6.1.40
   2 H(+) + guanosine 3',5'-bis(diphosphate) + phosphate <=> H(+) + guanosine 3'-diphosphate 5'-triphosphate + H2O  (intracellular)
   Genes: Clos_2630
   KEGG R03409

84. ATP:GTP 3'-diphosphotransferase, EC 2.7.6.5
   H(+) + AMP + guanosine 3'-diphosphate 5'-triphosphate <=> ATP + GTP  (intracellular)
   Genes: Clos_0717 or Clos_1714 or MetaCyc_GHBG_1744_MONOMER
   KEGG R00429

85. ATP:ADP phosphatransferase, EC 2.4.2.12, 2.7.4.6, 3.6.4.10
   ATP + ADP <=> ATP + ADP  (intracellular)
   Genes: Clos_0586
   KEGG R00124

86. ATP:adenosine 5'-phosphotransferase, EC 2.7.1.20, 2.7.1.74
   H(+) + AMP + ADP <=> adenosine + ATP  (intracellular)
   Genes: Clos_0920
   KEGG R00185

87. Adenosine 5'-monophosphate phosphohydrolase, EC 3.1.3.1, 3.1.3.2, 3.1.3.31, 3.1.3.5, 3.1.3.6, 3.6.1.11, 3.6.1.5, 3.6.1.9
   adenosine + phosphate <=> AMP + H2O  (intracellular)
   Genes: Clos_0920
   KEGG R00183

88. Adenosine:phosphate alpha-D-ribosyltransferase, EC 2.4.2.1, 2.4.2.28
   adenosine + phosphate <=> adenine + alpha-D-ribose 1-phosphate(2-)  (intracellular)
   Genes: Clos_1590 or Clos_1591 or MetaCyc_GHBG_1620_MONOMER
   KEGG R01561

89. Adenosine ribohydrolase, EC 3.2.2.1, 3.2.2.7, 3.2.2.8
   H2O + adenosine <=> adenine + beta-D-ribose  (intracellular)
   Genes: Clos_1590 or Clos_1591
   KEGG R01245

90. guanosine:phosphate alpha-D-ribosyltransferase, EC 2.4.2.1, 2.4.2.15
   guanine + alpha-D-ribose 1-phosphate(2-) <=> guanosine + phosphate  (intracellular)
   Genes: Clos_1590 or Clos_1591
   KEGG R02147

91. Carbamoyl-phosphate:oxamate carbamoyltransferase, EC 2.1.3.5
   oxalurate + phosphate <=> carbamoyl phosphate(2-) + oxamate  (intracellular)
   KEGG R02937

92. ATP phosphohydrolase, EC 3.6.3.6
   H2O + ATP <=> H(+) + ADP + phosphate  (intracellular)
   Genes: MetaCyc_GHBG_152_MONOMER or MetaCyc_GHBG_474_MONOMER or MetaCyc_GHBG_1011_MONOMER or MetaCyc_GHBG_1246_MONOMER or MetaCyc_GHBG_2114_MONOMER or MetaCyc_GHBG_2766_MONOMER or MetaCyc_GHBG_1200_MONOMER or MetaCyc_GHBG_2371_MONOMER
   KEGG R00086

93. (S)-Ureidoglycolate:NADP+ oxidoreductase, EC 1.1.1.154
   H(+) + oxalurate + NADPH <=> (-)-ureidoglycolate + NADP(+)  (intracellular)
   KEGG R02936